A KEGG organism pathway
Organism: Lachnospiraceae bacterium oral taxon 500 (Prokaryotes > Bacteria > Clostridia > unclassified Lachnospiraceae)
The steps and any description are KEGG's general ones. This genome's genes are matched to them by orthology.

Reactions
- Glutathione => Glutathione disulfide. Hydrogen peroxide + 2 Glutathione <=> Glutathione disulfide + 2 H2O (R00274, EC 1.11.1.9). Catalysed by glutathione peroxidase: C3V36_12875.
- Cys-Gly => Glycine + L-Cysteine. Cys-Gly + H2O <=> L-Cysteine + Glycine (R00899, EC 3.4.13.-). Catalysed by dipeptidase D: C3V36_10390.
- R-S-Cysteinylglycine => S-Substituted L-cysteine + Glycine. R-S-Cysteinylglycine + H2O <=> S-Substituted L-cysteine + Glycine (R04951, EC 3.4.13.-). Catalysed by dipeptidase D: C3V36_10390.
- NADP+ => NADPH. 6-Phospho-D-gluconate + NADP+ <=> D-Ribulose 5-phosphate + CO2 + NADPH + H+ (R01528, EC 1.1.1.44). Catalysed by 6-phosphogluconate dehydrogenase: C3V36_06765.
- NADP+ => NADPH. beta-D-Glucose 6-phosphate + NADP+ <=> D-Glucono-1,5-lactone 6-phosphate + NADPH + H+ (R02736, EC 1.1.1.363, 1.1.1.49). Catalysed by glucose-6-phosphate 1-dehydrogenase: zwf (C3V36_06770).

The pathway described above: Glutathione metabolism - Lachnospiraceae bacterium oral taxon 500
KEGG pathway lbw00480
Class: Metabolism > Metabolism of other amino acids
